One subsystem of Path2Models BMID000000140481, a genome-scale metabolic model of Xanthobacter autotrophicus (strain ATCC BAA-1158 / Py2): 1 reaction and 2 genes.
The model assigns no subsystems; reactions are grouped by the KEGG pathway of their KEGG reaction, so a group may be only a fragment of its pathway. Arrows are two-way because the pipeline did not curate directions.

reaction | equation | compartment | EC | gene rule | PMID
dTDPglucose 4,6-hydro-lyase | H2O + dTDP-4-dehydro-6-deoxy-alpha-D-glucose <-> dTDP-alpha-D-glucose | intracellular | 4.2.1.46 | Xaut_3554 or MetaCyc_GHS6_3594_MONOMER | -

Genes: Xaut_3554, MetaCyc_GHS6_3594_MONOMER

Subsystem: Biosynthesis of vancomycin group antibiotics